One subsystem of bin_140 (David-Lee86/min-com-choc), a genome-scale metabolic model of an organism or community that the file does not name: 4 reactions and 3 genes.

- IMP + H2O + NAD+ ⇌ XMP + NADH + H+ in the cytosol. IMP:NAD+ oxidoreductase, encoded by (bin_140_contig68_116816_117895_-) or (bin_140_contig68_117904_118878_-).
- XMP + H2O → xanthosine + phosphate in the cytosol. Xanthosine 5'-phosphate phosphohydrolase, encoded by bin_140_contig87_8766_8924_-.
- xanthosine + phosphate ⇌ xanthine + α-D-ribose-1-phosphate in the cytosol. Xanthosine:orthophosphate ribosyltransferase, no gene assigned.
- xanthine + NAD+ + H2O ⇌ urate + NADH + H+ in the cytosol. xanthine:NAD+ oxidoreductase, no gene assigned.

Genes: bin_140_contig87_8766_8924_-, bin_140_contig68_116816_117895_-, bin_140_contig68_117904_118878_-

Subsystem: inosine 5'-phosphate degradation